Fructose and mannose metabolism in Escherichia coli KTE11
Subsystem of AGORA2 Escherichia coli KTE11, a genome-scale metabolic model of Escherichia coli KTE11, version 2.01. It holds 17 reactions and 16 genes.

1. D-Fructose 1-Phosphate D-Glyceraldehyde-3-Phosphate-Lyase, EC 4.1.2.13
   D-Fructose 1-phosphate <-> Dihydroxyacetone phosphate + D-Glyceraldehyde  (cytosol)
   Genes: WCO_RS08220
   Rhea 30854; KEGG R02568; MetaNetX MNXR99460

2. L-fuculose 1-phosphate aldolase, EC 4.1.2.17
   L-Fuculose 1-phosphate <-> Dihydroxyacetone phosphate + (S)-lactaldehyde  (cytosol)
   Genes: WCO_RS08810
   MetaNetX MNXR82812

3. Rhamnulose-1-phosphate aldolase, EC 4.1.2.19
   L-Rhamnulose 1-phosphate <-> Dihydroxyacetone phosphate + (S)-lactaldehyde  (cytosol)
   Genes: WCO_RS03440
   MetaNetX MNXR84117

4. L-fucose isomerase, EC 5.3.1.25
   L-fucose <-> L-fuculose  (cytosol)
   Genes: WCO_RS08780
   MetaNetX MNXR2192

5. L-fuculokinase, EC 2.7.1.51
   ATP + L-fuculose -> ADP + L-Fuculose 1-phosphate + proton  (cytosol)
   Genes: WCO_RS08775
   MetaNetX MNXR2193

6. mannitol-1-phosphate 5-dehydrogenase, EC 1.1.1.17
   D-Mannitol 1-phosphate + Nicotinamide adenine dinucleotide <-> D-Fructose 6-phosphate + proton + Nicotinamide adenine dinucleotide - reduced  (cytosol)
   Genes: WCO_RS03495
   MetaNetX MNXR83262

7. Mannose-6-Phosphate Isomerase, EC 5.3.1.8
   D-Mannose 6-phosphate <-> D-Fructose 6-phosphate  (cytosol)
   Genes: WCO_RS14790 or WCO_RS12155
   KEGG R01819; MetaNetX MNXR101382

8. sorbitol-6-phosphate dehydrogenase, EC 1.1.1.140
   Nicotinamide adenine dinucleotide + D-Sorbitol 6-phosphate <-> D-Fructose 6-phosphate + proton + Nicotinamide adenine dinucleotide - reduced  (cytosol)
   Genes: WCO_RS09230
   MetaNetX MNXR84172

9. Mannose-1-Phosphate Guanylyltransferase (GDP), EC 2.7.7.22
   GDP + proton + D-Mannose 1-phosphate -> GDP-alpha-D-mannose(2-) + hydrogenphosphate  (cytosol)
   Genes: WCO_RS12155
   Rhea 12908; KEGG R00883; MetaNetX MNXR101376

10. GDP-D-Mannose Dehydratase, EC 4.2.1.47
   GDP-alpha-D-mannose(2-) -> GDP-4-dehydro-6-deoxy-alpha-D-mannose(2-) + Water  (cytosol)
   Genes: WCO_RS12135
   Rhea 23823; KEGG R00888; MetaNetX MNXR100377

11. GDP-L-Fucose Synthase, EC 1.1.1.271
   GDP-4-dehydro-6-deoxy-alpha-D-mannose(2-) + proton + Nicotinamide adenine dinucleotide phosphate - reduced -> GDP-L-fucose(2-) + Nicotinamide adenine dinucleotide phosphate  (cytosol)
   Genes: WCO_RS12140
   Rhea 18888; KEGG R05692; MetaNetX MNXR100108

12. Alpha-galactosidase (EC 3.2.1.22)
   Water + mannotriose (beta-1,4) <-> D-Galactose + Melibiose  (cytosol)
   Genes: WCO_RS02195
   MetaNetX MNXR79744

13. Phosphomannomutase, EC 5.4.2.8
   D-Mannose 1-phosphate <-> D-Mannose 6-phosphate  (cytosol)
   Genes: WCO_RS12160
   Rhea 11143; KEGG R01818; MetaNetX MNXR101729

14. L-rhamnose isomerase, EC 5.3.1.14
   L-Rhamnose <-> L-Rhamnulose  (cytosol)
   Genes: WCO_RS03435
   MetaNetX MNXR4630

15. rhamnulokinase, EC 2.7.1.5
   ATP + L-Rhamnulose -> ADP + proton + L-Rhamnulose 1-phosphate  (cytosol)
   Genes: WCO_RS03430
   MetaNetX MNXR4631

16. xylose isomerase, EC 5.3.1.5
   D-glucose <-> D-Fructose  (cytosol)
   Genes: WCO_RS05030
   MetaNetX MNXR93649

17. Hexokinase (D-Fructose:ATP), EC 2.7.1.1, 2.7.1.4
   ATP + D-Fructose -> ADP + D-Fructose 6-phosphate + proton  (cytosol)
   KEGG R00867; MetaNetX MNXR100614

Genes: WCO_RS08220, WCO_RS08780, WCO_RS08775, WCO_RS08810, WCO_RS12140, WCO_RS12135, WCO_RS03495, WCO_RS12155, WCO_RS14790, WCO_RS02195, WCO_RS12160, WCO_RS03435, WCO_RS03430, WCO_RS03440, WCO_RS09230, WCO_RS05030